C_reinhardtii_iCre1355_auto (ankueken/network_reduction_by_balanced_complexes): Phenylalanine, tyrosine and tryptophan biosynthesis
Organism: Chlamydomonas reinhardtii
48 reactions and 31 genes.

- H+ + Prephenate → CO2 + H2O + Phenylpyruvate in the cytosol. Prephenate dehydratase, encoded by Cre06.g261800.t1.2.
- L-Glutamate + Phenylpyruvate → 2-Oxoglutarate + L-Phenylalanine in the cytosol. L-Phenylalanine:2-oxoglutarate aminotransferase, encoded by Cre16.g672385.t1.1 or Cre02.g097900.t1.2 or Cre09.g387726.t1.1 or Cre02.g147302.t1.1.
- 2-Oxoglutarate + L-Phenylalanine → L-Glutamate + Phenylpyruvate in the cytosol. L-Phenylalanine:2-oxoglutarate aminotransferase, encoded by Cre16.g672385.t1.1 or Cre02.g097900.t1.2 or Cre09.g387726.t1.1 or Cre02.g147302.t1.1.
- 3-(4-Hydroxyphenyl)pyruvate + L-Glutamate → 2-Oxoglutarate + L-Tyrosine in the cytosol. tyrosine transaminase (EC 2.6.1.1, 2.6.1.5, 2.6.1.57), encoded by Cre16.g672385.t1.1 or Cre02.g097900.t1.2 or Cre09.g387726.t1.1.
- 2-Oxoglutarate + L-Tyrosine → 3-(4-Hydroxyphenyl)pyruvate + L-Glutamate in the cytosol. tyrosine transaminase (EC 2.6.1.1, 2.6.1.5, 2.6.1.57), encoded by Cre16.g672385.t1.1 or Cre02.g097900.t1.2 or Cre09.g387726.t1.1.
- L-Glutamate + Prephenate → 2-Oxoglutarate + L-Arogenate + H+ in the cytosol. L-arogenate:2-oxoglutarate aminotransferase, encoded by Cre02.g147302.t1.1.
- L-Arogenate + 2 H+ → CO2 + H2O + L-Phenylalanine in the cytosol. L-arogenate hydro-lyase (decarboxylating; L-phenylalanine-forming), encoded by Cre06.g261800.t1.2.
- ATP + L-Phenylalanine + tRNA(Phe) → AMP + H+ + L-Phenylalanyl-tRNA(Phe) + Diphosphate in the cytosol. phenylalanine---tRNA ligase, encoded by Cre09.g389430.t1.1 or Cre13.g603900.t1.2.
- H2O + L-Phenylalanyl-tRNA(Phe) → L-Phenylalanine + tRNA(Phe) in the cytosol. Phenylalanine-tRNA aminoacylhydrolase, encoded by Cre17.g747297.t1.1 or Cre02.g076600.t1.2.
- ATP + tRNA(Tyr) + L-Tyrosine → AMP + H+ + Diphosphate + L-Tyrosyl-tRNA(Tyr) in the cytosol. tyrosine---tRNA ligase, encoded by Cre03.g145727.t1.1 or Cre13.g606050.t1.2.
- H2O + L-Tyrosyl-tRNA(Tyr) → tRNA(Tyr) + L-Tyrosine in the cytosol. tyrosine-tRNA aminoacylhydrolase, encoded by Cre17.g747297.t1.1 or Cre02.g076600.t1.2.
- L-Aspartate + Prephenate → L-Arogenate + H+ + Oxaloacetate in the cytosol. L-arogenate:2-oxaloacetate aminotransferase, encoded by Cre02.g147302.t1.1.
- chorismate → Prephenate in the chloroplast. Chorismate mutase (EC 5.4.99.5), encoded by Cre03.g155200.t1.1.
- NAD+ + Prephenate → 3-(4-Hydroxyphenyl)pyruvate + CO2 + NADH in the chloroplast. Prephenate:NAD+ oxidoreductase(decarboxylating), no gene assigned.
- 3-(4-Hydroxyphenyl)pyruvate + L-Glutamate → 2-Oxoglutarate + L-Tyrosine in the chloroplast. tyrosine transaminase, chloroplast (EC 2.6.1.1, 2.6.1.5, 2.6.1.57), encoded by Cre16.g672385.t1.1 or Cre02.g097900.t1.2 or Cre09.g387726.t1.1.
- 2-Oxoglutarate + L-Phenylalanine → L-Glutamate + Phenylpyruvate in the chloroplast. L-Phenylalanine:2-oxoglutarate aminotransferase, chloroplast (EC 2.6.1.1, 2.6.1.5, 2.6.1.57), encoded by Cre16.g672385.t1.1 or Cre02.g097900.t1.2 or Cre09.g387726.t1.1 or Cre02.g147302.t1.1.
- L-Glutamate + Phenylpyruvate → 2-Oxoglutarate + L-Phenylalanine in the chloroplast. L-Phenylalanine:2-oxoglutarate aminotransferase, chloroplast (EC 2.6.1.1, 2.6.1.5, 2.6.1.57), encoded by Cre16.g672385.t1.1 or Cre02.g097900.t1.2 or Cre09.g387726.t1.1 or Cre02.g147302.t1.1.
- 2-Oxoglutarate + L-Tyrosine → 3-(4-Hydroxyphenyl)pyruvate + L-Glutamate in the chloroplast. tyrosine transaminase, chloroplast (EC 2.6.1.1, 2.6.1.5, 2.6.1.57), encoded by Cre16.g672385.t1.1 or Cre02.g097900.t1.2 or Cre09.g387726.t1.1.
- L-Glutamate + Prephenate → 2-Oxoglutarate + L-Arogenate + H+ in the chloroplast. L-arogenate:2-oxoglutarate aminotransferase, encoded by Cre02.g147302.t1.1.
- L-Arogenate + H+ + NADP+ → CO2 + NADPH + L-Tyrosine in the chloroplast. L-arogenate:NADP+ oxidoreductase, encoded by Cre06.g278350.t1.1.
- L-Arogenate + 2 H+ → CO2 + H2O + L-Phenylalanine in the chloroplast. L-arogenate hydro-lyase (decarboxylating; L-phenylalanine-forming), encoded by Cre06.g261800.t1.2.
- L-Aspartate + Prephenate → L-Arogenate + H+ + Oxaloacetate in the chloroplast. L-arogenate:2-oxaloacetate aminotransferase, encoded by Cre02.g147302.t1.1.
- Prephenate → chorismate in the chloroplast. Chorismate mutase (EC 5.4.99.5), encoded by Cre03.g155200.t1.1.
- chorismate + L-Glutamine → Anthranilate + L-Glutamate + H+ + Pyruvate in the chloroplast. Anthrnailate synthase (EC 4.1.3.27), encoded by (Cre03.g181400.t1.1 or Cre06.g306601.t1.1) and Cre14.g620300.t1.2.
- Anthranilate + 5-Phospho-alpha-D-ribose 1-diphosphate → H+ + Diphosphate + N-(5-Phospho-D-ribosyl)anthranilate in the chloroplast. N-(5-Phospho-D-ribosyl)anthranilate:pyrophosphate phosphoribosyl-transferase (EC 2.4.2.18), encoded by Cre10.g429150.t1.2.
- N-(5-Phospho-D-ribosyl)anthranilate → 1-(2-Carboxyphenylamino)-1-deoxy-D-ribulose 5-phosphate in the chloroplast. phosphoribosylanthranilate isomerase (EC 5.3.1.24), encoded by Cre12.g519000.t1.1.
- 1-(2-Carboxyphenylamino)-1-deoxy-D-ribulose 5-phosphate + H+ → C'-(3-Indolyl)-glycerol 3-phosphate + CO2 + H2O in the chloroplast. indole-3-glycerol-phosphate synthase (EC 4.1.1.48), encoded by Cre13.g602350.t1.2.
- C'-(3-Indolyl)-glycerol 3-phosphate → D-glyceraldehyde 3-phosphate + Indole in the chloroplast. D-glyceraldehyde-3-phosphate lyase (EC 4.1.2.8, 4.2.1.20), encoded by Cre12.g528700.t1.2 and Cre03.g161400.t1.2.
- Indole + L-Serine → H2O + L-Tryptophan in the chloroplast. L-serine hydro-lyase (adding indole; L-tryptophan-forming), chloroplast (EC 4.2.1.122, 4.2.1.20), encoded by Cre12.g528700.t1.2 and Cre03.g161400.t1.2.
- C'-(3-Indolyl)-glycerol 3-phosphate + L-Serine → D-glyceraldehyde 3-phosphate + H2O + L-Tryptophan in the chloroplast. L-serine hydrolyase (EC 4.2.1.20), encoded by Cre12.g528700.t1.2 and Cre03.g161400.t1.2.
- 1-(2-Carboxyphenylamino)-1-deoxy-D-ribulose 5-phosphate → N-(5-Phospho-D-ribosyl)anthranilate in the chloroplast. phosphoribosylanthranilate isomerase (EC 5.3.1.24), encoded by Cre12.g519000.t1.1.
- chorismate + Ammonium → Anthranilate + H+ + H2O + Pyruvate in the chloroplast. Anthranilate synthase, ammonia (EC 4.1.3.27), encoded by (Cre03.g181400.t1.1 or Cre06.g306601.t1.1) and Cre14.g620300.t1.2.
- 3-Dehydroquinate → 3-Dehydroshikimate + H2O in the chloroplast. 3-deydroquinate dehydratase (EC 4.2.1.10), encoded by Cre08.g380201.t1.1.
- 3-Dehydroshikimate + H+ + NADPH → NADP+ + Shikimate in the chloroplast. Shikimate dehydrogenase (EC 1.1.1.25, 1.1.1.282), encoded by Cre08.g380201.t1.1.
- ATP + Shikimate → ADP + H+ + Shikimate 5-phosphate in the chloroplast. Shikimate kinase (EC 2.7.1.71), encoded by Cre10.g436350.t1.1 or Cre16.g659850.t1.2.
- Phosphoenolpyruvate + Shikimate 5-phosphate → 5-O-(1-Carboxyvinyl)-3-phosphoshikimate + Phosphate in the chloroplast. 3-phosphoshikimate 1-carboxyvinyltransferase (EC 2.5.1.19), encoded by Cre03.g181300.t1.2.
- 5-O-(1-Carboxyvinyl)-3-phosphoshikimate → chorismate + Phosphate in the chloroplast. Chorismate synthase (EC 4.2.3.5), encoded by Cre03.g145747.t1.1.
- 5-O-(1-Carboxyvinyl)-3-phosphoshikimate + Phosphate → Phosphoenolpyruvate + Shikimate 5-phosphate in the chloroplast. 3-phosphoshikimate 1-carboxyvinyltransferase (EC 2.5.1.19), encoded by Cre03.g181300.t1.2.
- D-Erythrose 4-phosphate + H2O + Phosphoenolpyruvate → 2-Dehydro-3-deoxy-D-arabino-heptonate 7-phosphate + Phosphate in the chloroplast. 3-deoxy-7-phosphoheptulonate synthase (EC 2.5.1.54), encoded by Cre17.g726750.t1.2.
- 2-Dehydro-3-deoxy-D-arabino-heptonate 7-phosphate → 3-Dehydroquinate + Phosphate in the chloroplast. 3-dehydroquinate synthase (EC 4.2.3.4), encoded by Cre08.g368950.t1.2.
- NADP+ + Shikimate → 3-Dehydroshikimate + H+ + NADPH in the chloroplast. Shikimate dehydrogenase (EC 1.1.1.25, 1.1.1.282), encoded by Cre08.g380201.t1.1.
- 3-Dehydroshikimate + H2O → 3-Dehydroquinate in the chloroplast. 3-deydroquinate dehydratase (EC 4.2.1.10), encoded by Cre08.g380201.t1.1.
- L-Glutamate + Phenylpyruvate → 2-Oxoglutarate + L-Phenylalanine in the mitochondria. L-Phenylalanine:2-oxoglutarate aminotransferase, mitochondria, encoded by Cre16.g672385.t1.1 or Cre02.g097900.t1.2 or Cre09.g387726.t1.1 or Cre06.g257950.t1.2.
- 2-Oxoglutarate + L-Phenylalanine → L-Glutamate + Phenylpyruvate in the mitochondria. L-Phenylalanine:2-oxoglutarate aminotransferase, mitochondria, encoded by Cre16.g672385.t1.1 or Cre02.g097900.t1.2 or Cre09.g387726.t1.1 or Cre06.g257950.t1.2.
- 3-(4-Hydroxyphenyl)pyruvate + L-Glutamate → 2-Oxoglutarate + L-Tyrosine in the mitochondria. tyrosine transaminase, mitochondria, encoded by Cre16.g672385.t1.1 or Cre02.g097900.t1.2 or Cre09.g387726.t1.1 or Cre06.g257950.t1.2.
- 2-Oxoglutarate + L-Tyrosine → 3-(4-Hydroxyphenyl)pyruvate + L-Glutamate in the mitochondria. tyrosine transaminase, mitochondria, encoded by Cre16.g672385.t1.1 or Cre02.g097900.t1.2 or Cre09.g387726.t1.1 or Cre06.g257950.t1.2.
- ATP + tRNA(Trp) + L-Tryptophan → AMP + H+ + Diphosphate + L-Tryptophanyl-tRNA(Trp) in the cytosol. tryptophan---tRNA ligase, encoded by Cre12.g522350.t1.2 or Cre05.g238322.t1.1.
- H2O + L-Tryptophanyl-tRNA(Trp) → tRNA(Trp) + L-Tryptophan in the cytosol. tryptophan-tRNA aminoacylhydrolase, encoded by Cre17.g747297.t1.1 or Cre02.g076600.t1.2.